Organism: Homo sapiens

## Associated metabolites
PA(5-iso PGF2VI/i-21:0); PA(5-iso PGF2VI/i-22:0); PA(5-iso PGF2VI/i-24:0); PA(5-iso PGF2VI/P-16:0); PA(6 keto-PGF1alpha/10:0); PA(6 keto-PGF1alpha/12:0); PA(6 keto-PGF1alpha/13:0); PA(6 keto-PGF1alpha/14:0); PA(6 keto-PGF1alpha/14:1(9Z)); PA(6 keto-PGF1alpha/15:0); PA(6 keto-PGF1alpha/16:0); PA(6 keto-PGF1alpha/16:1(9Z)); PA(6 keto-PGF1alpha/17:0); PA(6 keto-PGF1alpha/18:0); PA(6 keto-PGF1alpha/18:1(11Z)); PA(6 keto-PGF1alpha/18:1(9Z)); PA(6 keto-PGF1alpha/18:2(9Z,11Z)); PA(6 keto-PGF1alpha/18:2(9Z,12Z)); PA(6 keto-PGF1alpha/18:3(6Z,9Z,12Z)); PA(6 keto-PGF1alpha/18:3(9Z,12Z,15Z)); PA(6 keto-PGF1alpha/18:4(6Z,9Z,12Z,15Z)); PA(6 keto-PGF1alpha/19:0); PA(6 keto-PGF1alpha/19:2(10Z,13Z)); PA(6 keto-PGF1alpha/20:0); PA(6 keto-PGF1alpha/20:1(11Z)); PA(6 keto-PGF1alpha/20:2(11Z,14Z)); PA(6 keto-PGF1alpha/20:3(5Z,8Z,11Z)); PA(6 keto-PGF1alpha/20:3(8Z,11Z,14Z)); PA(6 keto-PGF1alpha/20:4(5Z,8Z,11Z,14Z)); PA(6 keto-PGF1alpha/20:4(8Z,11Z,14Z,17Z)); PA(6 keto-PGF1alpha/20:5(5Z,8Z,11Z,14Z,17Z)); PA(6 keto-PGF1alpha/21:0); PA(6 keto-PGF1alpha/22:0); PA(6 keto-PGF1alpha/22:1(13Z)); PA(6 keto-PGF1alpha/22:2(13Z,16Z)); PA(6 keto-PGF1alpha/22:4(7Z,10Z,13Z,16Z)); PA(6 keto-PGF1alpha/22:5(4Z,7Z,10Z,13Z,16Z)); PA(6 keto-PGF1alpha/22:5(7Z,10Z,13Z,16Z,19Z)); PA(6 keto-PGF1alpha/22:6(4Z,7Z,10Z,13Z,16Z,19Z)); PA(6 keto-PGF1alpha/24:0); PA(6 keto-PGF1alpha/24:1(15Z)); PA(6 keto-PGF1alpha/2:0); PA(6 keto-PGF1alpha/8:0); PA(6 keto-PGF1alpha/a-13:0); PA(6 keto-PGF1alpha/a-15:0); PA(6 keto-PGF1alpha/a-17:0); PA(6 keto-PGF1alpha/a-21:0); PA(6 keto-PGF1alpha/a-25:0); PA(6 keto-PGF1alpha/i-12:0); PA(6 keto-PGF1alpha/i-13:0); PA(6 keto-PGF1alpha/i-14:0); PA(6 keto-PGF1alpha/i-15:0); PA(6 keto-PGF1alpha/i-16:0); PA(6 keto-PGF1alpha/i-17:0); PA(6 keto-PGF1alpha/i-18:0); PA(6 keto-PGF1alpha/i-19:0); PA(6 keto-PGF1alpha/i-20:0); PA(6 keto-PGF1alpha/i-21:0); PA(6 keto-PGF1alpha/i-22:0); PA(6 keto-PGF1alpha/i-24:0); PA(6 keto-PGF1alpha/P-16:0); PA(8:0/10:0); PA(8:0/12:0); PA(8:0/13:0); PA(8:0/14:0); PA(8:0/15:0); PA(8:0/16:0); PA(8:0/17:0); PA(8:0/18:0); PA(8:0/18:1(12Z)-2OH(9,10)); PA(8:0/18:1(12Z)-O(9S,10R)); PA(8:0/18:1(9Z)-O(12,13)); PA(8:0/18:2(10E,12Z)+=O(9)); PA(8:0/18:2(9Z,11E)+=O(13)); PA(8:0/18:3(10,12,15)-OH(9)); PA(8:0/18:3(9,11,15)-OH(13)); PA(8:0/19:0); PA(8:0/20:0); PA(8:0/20:3(5Z,11Z,14Z)-O(8,9)); PA(8:0/20:3(5Z,8Z,11Z)-O(14R,15S)); PA(8:0/20:3(5Z,8Z,14Z)-O(11S,12R)); PA(8:0/20:3(6,8,11)-OH(5)); PA(8:0/20:3(8Z,11Z,14Z)-2OH(5,6)); PA(8:0/20:3(8Z,11Z,14Z)-O(5,6)); PA(8:0/20:4(5E,8Z,12Z,14Z)-OH(11R)); PA(8:0/20:4(5Z,7E,11Z,14Z)-OH(9)); PA(8:0/20:4(5Z,8Z,10E,14Z)-OH(12S)); PA(8:0/20:4(5Z,8Z,11Z,13E)+=O(15)); PA(8:0/20:4(5Z,8Z,11Z,13E)-OH(15S)); PA(8:0/20:4(5Z,8Z,11Z,14Z)-OH(16R)); PA(8:0/20:4(5Z,8Z,11Z,14Z)-OH(17)); PA(8:0/20:4(5Z,8Z,11Z,14Z)-OH(18R)); PA(8:0/20:4(5Z,8Z,11Z,14Z)-OH(19S)); PA(8:0/20:4(5Z,8Z,11Z,14Z)-OH(20)); PA(8:0/20:4(6E,8Z,11Z,13E)-2OH(5S,15S)); PA(8:0/20:4(6E,8Z,11Z,14Z)+=O(5)); PA(8:0/20:4(6E,8Z,11Z,14Z)-OH(5S)); PA(8:0/20:4(6Z,8E,10E,14Z)-2OH(5S,12R)); PA(8:0/20:4(7E,9E,11Z,13E)-3OH(5S,6R,15S)); PA(8:0/20:4(8Z,11Z,14Z,17Z)-2OH(5S,6R)); PA(8:0/20:5(5Z,8Z,10E,14Z,17Z)-OH(12)); PA(8:0/20:5(5Z,8Z,11Z,14Z,16E)-OH(18)); PA(8:0/20:5(5Z,8Z,11Z,14Z,16E)-OH(18R)); PA(8:0/20:5(6E,8Z,11Z,14Z,17Z)-OH(5)); PA(8:0/20:5(7Z,9Z,11E,13E,17Z)-3OH(5,6,15)); PA(8:0/21:0); PA(8:0/22:0); PA(8:0/22:5(4Z,7Z,10Z,13Z,19Z)-O(16,17)); PA(8:0/22:6(4Z,7Z,10Z,12E,16Z,19Z)-OH(14)); PA(8:0/22:6(4Z,7Z,10Z,13E,15E,19Z)-OH(17)); PA(8:0/22:6(4Z,7Z,11E,13Z,15E,19Z)-2OH(10S,17)); PA(8:0/22:6(4Z,8Z,10Z,13Z,16Z,19Z)-OH(7)); PA(8:0/22:6(5Z,7Z,10Z,13Z,16Z,19Z)-OH(4)); PA(8:0/22:6(5Z,8E,10Z,13Z,15E,19Z)-2OH(7S, 17S)); PA(8:0/5-iso PGF2VI); PA(8:0/6 keto-PGF1alpha); PA(8:0/8:0); PA(8:0/a-13:0); PA(8:0/a-15:0); PA(8:0/a-17:0); PA(8:0/a-21:0); PA(8:0/a-25:0); PA(8:0/i-12:0); PA(8:0/i-13:0); PA(8:0/i-14:0); PA(8:0/i-15:0); PA(8:0/i-16:0); PA(8:0/i-17:0); PA(8:0/i-18:0); PA(8:0/i-19:0); PA(8:0/i-20:0); PA(8:0/i-21:0); PA(8:0/i-22:0); PA(8:0/i-24:0); PA(8:0/LTE4); PA(8:0/PGD1); PA(8:0/PGD2); PA(8:0/PGE1); PA(8:0/PGE2); PA(8:0/PGF1alpha); PA(8:0/PGF2alpha); PA(8:0/PGJ2); PA(8:0/TXB2); PA(a-13:0/18:1(12Z)-2OH(9,10)); PA(a-13:0/18:1(12Z)-O(9S,10R)); PA(a-13:0/18:1(9Z)-O(12,13)); PA(a-13:0/18:2(10E,12Z)+=O(9)); PA(a-13:0/18:2(9Z,11E)+=O(13)); PA(a-13:0/18:2(9Z,11Z)); PA(a-13:0/18:3(10,12,15)-OH(9)); PA(a-13:0/18:3(9,11,15)-OH(13)); PA(a-13:0/20:3(5Z,11Z,14Z)-O(8,9)); PA(a-13:0/20:3(5Z,8Z,11Z)-O(14R,15S)); PA(a-13:0/20:3(5Z,8Z,14Z)-O(11S,12R)); PA(a-13:0/20:3(6,8,11)-OH(5)); PA(a-13:0/20:3(8Z,11Z,14Z)-2OH(5,6)); PA(a-13:0/20:3(8Z,11Z,14Z)-O(5,6)); PA(a-13:0/20:4(5E,8Z,12Z,14Z)-OH(11R)); PA(a-13:0/20:4(5Z,7E,11Z,14Z)-OH(9)); PA(a-13:0/20:4(5Z,8Z,10E,14Z)-OH(12S)); PA(a-13:0/20:4(5Z,8Z,11Z,13E)+=O(15)); PA(a-13:0/20:4(5Z,8Z,11Z,13E)-OH(15S)); PA(a-13:0/20:4(5Z,8Z,11Z,14Z)-OH(16R)); PA(a-13:0/20:4(5Z,8Z,11Z,14Z)-OH(17)); PA(a-13:0/20:4(5Z,8Z,11Z,14Z)-OH(18R)); PA(a-13:0/20:4(5Z,8Z,11Z,14Z)-OH(19S)); PA(a-13:0/20:4(5Z,8Z,11Z,14Z)-OH(20)); PA(a-13:0/20:4(6E,8Z,11Z,13E)-2OH(5S,15S)); PA(a-13:0/20:4(6E,8Z,11Z,14Z)+=O(5)); PA(a-13:0/20:4(6E,8Z,11Z,14Z)-OH(5S)); PA(a-13:0/20:4(6Z,8E,10E,14Z)-2OH(5S,12R)); PA(a-13:0/20:4(7E,9E,11Z,13E)-3OH(5S,6R,15S)); PA(a-13:0/20:4(8Z,11Z,14Z,17Z)-2OH(5S,6R)); PA(a-13:0/20:5(5Z,8Z,10E,14Z,17Z)-OH(12)); PA(a-13:0/20:5(5Z,8Z,11Z,14Z,16E)-OH(18)); PA(a-13:0/20:5(5Z,8Z,11Z,14Z,16E)-OH(18R)); PA(a-13:0/20:5(6E,8Z,11Z,14Z,17Z)-OH(5)); PA(a-13:0/20:5(7Z,9Z,11E,13E,17Z)-3OH(5,6,15)); PA(a-13:0/22:5(4Z,7Z,10Z,13Z,19Z)-O(16,17)); PA(a-13:0/22:6(4Z,7Z,10Z,12E,16Z,19Z)-OH(14)); PA(a-13:0/22:6(4Z,7Z,10Z,13E,15E,19Z)-OH(17)); PA(a-13:0/22:6(4Z,7Z,11E,13Z,15E,19Z)-2OH(10S,17)); PA(a-13:0/22:6(4Z,8Z,10Z,13Z,16Z,19Z)-OH(7)); PA(a-13:0/22:6(5Z,7Z,10Z,13Z,16Z,19Z)-OH(4)); PA(a-13:0/22:6(5Z,8E,10Z,13Z,15E,19Z)-2OH(7S, 17S)); PA(a-13:0/5-iso PGF2VI); PA(a-13:0/6 keto-PGF1alpha); PA(a-13:0/a-13:0); PA(a-13:0/a-15:0); PA(a-13:0/a-17:0); PA(a-13:0/a-21:0); PA(a-13:0/a-25:0); PA(a-13:0/i-12:0); PA(a-13:0/i-13:0); PA(a-13:0/i-14:0); PA(a-13:0/i-15:0); PA(a-13:0/i-16:0); PA(a-13:0/i-17:0); PA(a-13:0/i-18:0); PA(a-13:0/i-19:0); PA(a-13:0/i-20:0); PA(a-13:0/i-21:0); PA(a-13:0/i-22:0); PA(a-13:0/i-24:0); PA(a-13:0/LTE4); PA(a-13:0/PGD1); PA(a-13:0/PGD2); PA(a-13:0/PGE1); PA(a-13:0/PGE2); PA(a-13:0/PGF1alpha); PA(a-13:0/PGF2alpha); PA(a-13:0/PGJ2); PA(a-13:0/TXB2); PA(a-15:0/18:1(12Z)-2OH(9,10)); PA(a-15:0/18:1(12Z)-O(9S,10R)); PA(a-15:0/18:1(9Z)-O(12,13)); PA(a-15:0/18:2(10E,12Z)+=O(9)); PA(a-15:0/18:2(9Z,11E)+=O(13)); PA(a-15:0/18:3(10,12,15)-OH(9)); PA(a-15:0/18:3(9,11,15)-OH(13)); PA(a-15:0/20:3(5Z,11Z,14Z)-O(8,9)); PA(a-15:0/20:3(5Z,8Z,11Z)-O(14R,15S)); PA(a-15:0/20:3(5Z,8Z,14Z)-O(11S,12R)); PA(a-15:0/20:3(6,8,11)-OH(5)); PA(a-15:0/20:3(8Z,11Z,14Z)-2OH(5,6)); PA(a-15:0/20:3(8Z,11Z,14Z)-O(5,6)); PA(a-15:0/20:4(5E,8Z,12Z,14Z)-OH(11R)); PA(a-15:0/20:4(5Z,7E,11Z,14Z)-OH(9)); PA(a-15:0/20:4(5Z,8Z,10E,14Z)-OH(12S)); PA(a-15:0/20:4(5Z,8Z,11Z,13E)+=O(15)); PA(a-15:0/20:4(5Z,8Z,11Z,13E)-OH(15S)); PA(a-15:0/20:4(5Z,8Z,11Z,14Z)-OH(16R)); PA(a-15:0/20:4(5Z,8Z,11Z,14Z)-OH(17)); PA(a-15:0/20:4(5Z,8Z,11Z,14Z)-OH(18R)); PA(a-15:0/20:4(5Z,8Z,11Z,14Z)-OH(19S)); PA(a-15:0/20:4(5Z,8Z,11Z,14Z)-OH(20)); PA(a-15:0/20:4(6E,8Z,11Z,13E)-2OH(5S,15S)); PA(a-15:0/20:4(6E,8Z,11Z,14Z)+=O(5)); PA(a-15:0/20:4(6E,8Z,11Z,14Z)-OH(5S)); PA(a-15:0/20:4(6Z,8E,10E,14Z)-2OH(5S,12R)); PA(a-15:0/20:4(7E,9E,11Z,13E)-3OH(5S,6R,15S)); PA(a-15:0/20:4(8Z,11Z,14Z,17Z)-2OH(5S,6R)); PA(a-15:0/20:5(5Z,8Z,10E,14Z,17Z)-OH(12)); PA(a-15:0/20:5(5Z,8Z,11Z,14Z,16E)-OH(18)); PA(a-15:0/20:5(5Z,8Z,11Z,14Z,16E)-OH(18R)); PA(a-15:0/20:5(6E,8Z,11Z,14Z,17Z)-OH(5)); PA(a-15:0/20:5(7Z,9Z,11E,13E,17Z)-3OH(5,6,15)); PA(a-15:0/22:5(4Z,7Z,10Z,13Z,19Z)-O(16,17)); PA(a-15:0/22:6(4Z,7Z,10Z,12E,16Z,19Z)-OH(14)); PA(a-15:0/22:6(4Z,7Z,10Z,13E,15E,19Z)-OH(17)); PA(a-15:0/22:6(4Z,7Z,11E,13Z,15E,19Z)-2OH(10S,17)); PA(a-15:0/22:6(4Z,8Z,10Z,13Z,16Z,19Z)-OH(7)); PA(a-15:0/22:6(5Z,7Z,10Z,13Z,16Z,19Z)-OH(4)); PA(a-15:0/22:6(5Z,8E,10Z,13Z,15E,19Z)-2OH(7S, 17S)); PA(a-15:0/5-iso PGF2VI); PA(a-15:0/6 keto-PGF1alpha); PA(a-15:0/LTE4); PA(a-15:0/PGD1); PA(a-15:0/PGD2); PA(a-15:0/PGE1); PA(a-15:0/PGE2); PA(a-15:0/PGF1alpha); PA(a-15:0/PGF2alpha); PA(a-15:0/PGJ2); PA(a-15:0/TXB2); PA(a-17:0/18:1(12Z)-2OH(9,10)); PA(a-17:0/18:1(12Z)-O(9S,10R)); PA(a-17:0/18:1(9Z)-O(12,13)); PA(a-17:0/18:2(10E,12Z)+=O(9)); PA(a-17:0/18:2(9Z,11E)+=O(13)); PA(a-17:0/18:3(10,12,15)-OH(9)); PA(a-17:0/18:3(9,11,15)-OH(13)); PA(a-17:0/20:3(5Z,11Z,14Z)-O(8,9)); PA(a-17:0/20:3(5Z,8Z,11Z)-O(14R,15S)); PA(a-17:0/20:3(5Z,8Z,14Z)-O(11S,12R)); PA(a-17:0/20:3(6,8,11)-OH(5)); PA(a-17:0/20:3(8Z,11Z,14Z)-2OH(5,6)); PA(a-17:0/20:3(8Z,11Z,14Z)-O(5,6)); PA(a-17:0/20:4(5E,8Z,12Z,14Z)-OH(11R)); PA(a-17:0/20:4(5Z,7E,11Z,14Z)-OH(9)); PA(a-17:0/20:4(5Z,8Z,10E,14Z)-OH(12S)); PA(a-17:0/20:4(5Z,8Z,11Z,13E)+=O(15)); PA(a-17:0/20:4(5Z,8Z,11Z,13E)-OH(15S)); PA(a-17:0/20:4(5Z,8Z,11Z,14Z)-OH(16R)); PA(a-17:0/20:4(5Z,8Z,11Z,14Z)-OH(17)); PA(a-17:0/20:4(5Z,8Z,11Z,14Z)-OH(18R)); PA(a-17:0/20:4(5Z,8Z,11Z,14Z)-OH(19S)); PA(a-17:0/20:4(5Z,8Z,11Z,14Z)-OH(20)); PA(a-17:0/20:4(6E,8Z,11Z,13E)-2OH(5S,15S)); PA(a-17:0/20:4(6E,8Z,11Z,14Z)+=O(5)); PA(a-17:0/20:4(6E,8Z,11Z,14Z)-OH(5S)); PA(a-17:0/20:4(6Z,8E,10E,14Z)-2OH(5S,12R)); PA(a-17:0/20:4(7E,9E,11Z,13E)-3OH(5S,6R,15S)); PA(a-17:0/20:4(8Z,11Z,14Z,17Z)-2OH(5S,6R)); PA(a-17:0/20:5(5Z,8Z,10E,14Z,17Z)-OH(12)); PA(a-17:0/20:5(5Z,8Z,11Z,14Z,16E)-OH(18)); PA(a-17:0/20:5(5Z,8Z,11Z,14Z,16E)-OH(18R)); PA(a-17:0/20:5(6E,8Z,11Z,14Z,17Z)-OH(5)); PA(a-17:0/20:5(7Z,9Z,11E,13E,17Z)-3OH(5,6,15)); PA(a-17:0/22:5(4Z,7Z,10Z,13Z,19Z)-O(16,17)); PA(a-17:0/22:6(4Z,7Z,10Z,12E,16Z,19Z)-OH(14)); PA(a-17:0/22:6(4Z,7Z,10Z,13E,15E,19Z)-OH(17)); PA(a-17:0/22:6(4Z,7Z,11E,13Z,15E,19Z)-2OH(10S,17)); PA(a-17:0/22:6(4Z,8Z,10Z,13Z,16Z,19Z)-OH(7)); PA(a-17:0/22:6(5Z,7Z,10Z,13Z,16Z,19Z)-OH(4)); PA(a-17:0/22:6(5Z,8E,10Z,13Z,15E,19Z)-2OH(7S, 17S)); PA(a-17:0/5-iso PGF2VI); PA(a-17:0/6 keto-PGF1alpha); PA(a-17:0/LTE4); PA(a-17:0/PGD1); PA(a-17:0/PGD2); PA(a-17:0/PGE1); PA(a-17:0/PGE2); PA(a-17:0/PGF1alpha); PA(a-17:0/PGF2alpha); PA(a-17:0/PGJ2); PA(a-17:0/TXB2); PA(a-21:0/10:0); PA(a-21:0/12:0); PA(a-21:0/13:0); PA(a-21:0/14:0); PA(a-21:0/15:0); PA(a-21:0/16:0); PA(a-21:0/17:0); PA(a-21:0/18:0); PA(a-21:0/18:1(12Z)-2OH(9,10)); PA(a-21:0/18:1(12Z)-O(9S,10R)); PA(a-21:0/18:1(9Z)-O(12,13)); PA(a-21:0/18:2(10E,12Z)+=O(9)); PA(a-21:0/18:2(9Z,11E)+=O(13)); PA(a-21:0/18:3(10,12,15)-OH(9)); PA(a-21:0/18:3(9,11,15)-OH(13)); PA(a-21:0/19:0); PA(a-21:0/20:0); PA(a-21:0/20:3(5Z,11Z,14Z)-O(8,9)); PA(a-21:0/20:3(5Z,8Z,11Z)-O(14R,15S)); PA(a-21:0/20:3(5Z,8Z,14Z)-O(11S,12R)); PA(a-21:0/20:3(6,8,11)-OH(5)); PA(a-21:0/20:3(8Z,11Z,14Z)-2OH(5,6)); PA(a-21:0/20:3(8Z,11Z,14Z)-O(5,6)); PA(a-21:0/20:4(5E,8Z,12Z,14Z)-OH(11R)); PA(a-21:0/20:4(5Z,7E,11Z,14Z)-OH(9)); PA(a-21:0/20:4(5Z,8Z,10E,14Z)-OH(12S)); PA(a-21:0/20:4(5Z,8Z,11Z,13E)+=O(15)); PA(a-21:0/20:4(5Z,8Z,11Z,13E)-OH(15S)); PA(a-21:0/20:4(5Z,8Z,11Z,14Z)-OH(16R)); PA(a-21:0/20:4(5Z,8Z,11Z,14Z)-OH(17)); PA(a-21:0/20:4(5Z,8Z,11Z,14Z)-OH(18R)); PA(a-21:0/20:4(5Z,8Z,11Z,14Z)-OH(19S)); PA(a-21:0/20:4(5Z,8Z,11Z,14Z)-OH(20)); PA(a-21:0/20:4(6E,8Z,11Z,13E)-2OH(5S,15S)); PA(a-21:0/20:4(6E,8Z,11Z,14Z)+=O(5)); PA(a-21:0/20:4(6E,8Z,11Z,14Z)-OH(5S)); PA(a-21:0/20:4(6Z,8E,10E,14Z)-2OH(5S,12R)); PA(a-21:0/20:4(7E,9E,11Z,13E)-3OH(5S,6R,15S)); PA(a-21:0/20:4(8Z,11Z,14Z,17Z)-2OH(5S,6R)); PA(a-21:0/20:5(5Z,8Z,10E,14Z,17Z)-OH(12)); PA(a-21:0/20:5(5Z,8Z,11Z,14Z,16E)-OH(18)); PA(a-21:0/20:5(5Z,8Z,11Z,14Z,16E)-OH(18R)); PA(a-21:0/20:5(6E,8Z,11Z,14Z,17Z)-OH(5)); PA(a-21:0/20:5(7Z,9Z,11E,13E,17Z)-3OH(5,6,15)); PA(a-21:0/21:0); PA(a-21:0/22:0); PA(a-21:0/22:5(4Z,7Z,10Z,13Z,19Z)-O(16,17)); PA(a-21:0/22:6(4Z,7Z,10Z,12E,16Z,19Z)-OH(14)); PA(a-21:0/22:6(4Z,7Z,10Z,13E,15E,19Z)-OH(17)); PA(a-21:0/22:6(4Z,7Z,11E,13Z,15E,19Z)-2OH(10S,17)); PA(a-21:0/22:6(4Z,8Z,10Z,13Z,16Z,19Z)-OH(7)); PA(a-21:0/22:6(5Z,7Z,10Z,13Z,16Z,19Z)-OH(4)); PA(a-21:0/22:6(5Z,8E,10Z,13Z,15E,19Z)-2OH(7S, 17S)); PA(a-21:0/5-iso PGF2VI); PA(a-21:0/6 keto-PGF1alpha); PA(a-21:0/8:0); PA(a-21:0/a-13:0); PA(a-21:0/a-15:0); PA(a-21:0/a-17:0); PA(a-21:0/a-21:0); PA(a-21:0/a-25:0); PA(a-21:0/i-12:0); PA(a-21:0/i-13:0); PA(a-21:0/i-14:0); PA(a-21:0/i-15:0); PA(a-21:0/i-16:0); PA(a-21:0/i-17:0); PA(a-21:0/i-18:0); PA(a-21:0/i-19:0); PA(a-21:0/i-20:0); PA(a-21:0/i-21:0); PA(a-21:0/i-22:0); PA(a-21:0/i-24:0); PA(a-21:0/LTE4); PA(a-21:0/PGD1); PA(a-21:0/PGD2); PA(a-21:0/PGE1); PA(a-21:0/PGE2); PA(a-21:0/PGF1alpha); PA(a-21:0/PGF2alpha); PA(a-21:0/PGJ2); PA(a-21:0/TXB2); PA(a-25:0/10:0); PA(a-25:0/12:0); PA(a-25:0/13:0); PA(a-25:0/14:0); PA(a-25:0/15:0); PA(a-25:0/16:0); PA(a-25:0/17:0); PA(a-25:0/18:0); PA(a-25:0/18:1(12Z)-2OH(9,10)); PA(a-25:0/18:1(12Z)-O(9S,10R)); PA(a-25:0/18:1(9Z)-O(12,13)); PA(a-25:0/18:2(10E,12Z)+=O(9)); PA(a-25:0/18:2(9Z,11E)+=O(13)); PA(a-25:0/18:3(10,12,15)-OH(9)); PA(a-25:0/18:3(9,11,15)-OH(13)); PA(a-25:0/19:0); PA(a-25:0/20:0); PA(a-25:0/20:3(5Z,11Z,14Z)-O(8,9)); PA(a-25:0/20:3(5Z,8Z,11Z)-O(14R,15S)); PA(a-25:0/20:3(5Z,8Z,14Z)-O(11S,12R)); PA(a-25:0/20:3(6,8,11)-OH(5)); PA(a-25:0/20:3(8Z,11Z,14Z)-2OH(5,6)); PA(a-25:0/20:3(8Z,11Z,14Z)-O(5,6)); PA(a-25:0/20:4(5E,8Z,12Z,14Z)-OH(11R)); PA(a-25:0/20:4(5Z,7E,11Z,14Z)-OH(9)); PA(a-25:0/20:4(5Z,8Z,10E,14Z)-OH(12S)); PA(a-25:0/20:4(5Z,8Z,11Z,13E)+=O(15)); PA(a-25:0/20:4(5Z,8Z,11Z,13E)-OH(15S)); PA(a-25:0/20:4(5Z,8Z,11Z,14Z)-OH(16R)); PA(a-25:0/20:4(5Z,8Z,11Z,14Z)-OH(17)); PA(a-25:0/20:4(5Z,8Z,11Z,14Z)-OH(18R)); PA(a-25:0/20:4(5Z,8Z,11Z,14Z)-OH(19S)); PA(a-25:0/20:4(5Z,8Z,11Z,14Z)-OH(20)); PA(a-25:0/20:4(6E,8Z,11Z,13E)-2OH(5S,15S)); PA(a-25:0/20:4(6E,8Z,11Z,14Z)+=O(5)); PA(a-25:0/20:4(6E,8Z,11Z,14Z)-OH(5S)); PA(a-25:0/20:4(6Z,8E,10E,14Z)-2OH(5S,12R)); PA(a-25:0/20:4(7E,9E,11Z,13E)-3OH(5S,6R,15S)); PA(a-25:0/20:4(8Z,11Z,14Z,17Z)-2OH(5S,6R)); PA(a-25:0/20:5(5Z,8Z,10E,14Z,17Z)-OH(12)); PA(a-25:0/20:5(5Z,8Z,11Z,14Z,16E)-OH(18)); PA(a-25:0/20:5(5Z,8Z,11Z,14Z,16E)-OH(18R)); PA(a-25:0/20:5(6E,8Z,11Z,14Z,17Z)-OH(5)); PA(a-25:0/20:5(7Z,9Z,11E,13E,17Z)-3OH(5,6,15)); PA(a-25:0/21:0); PA(a-25:0/22:0); PA(a-25:0/22:5(4Z,7Z,10Z,13Z,19Z)-O(16,17)); PA(a-25:0/22:6(4Z,7Z,10Z,12E,16Z,19Z)-OH(14)); PA(a-25:0/22:6(4Z,7Z,10Z,13E,15E,19Z)-OH(17)); PA(a-25:0/22:6(4Z,7Z,11E,13Z,15E,19Z)-2OH(10S,17)); PA(a-25:0/22:6(4Z,8Z,10Z,13Z,16Z,19Z)-OH(7)); PA(a-25:0/22:6(5Z,7Z,10Z,13Z,16Z,19Z)-OH(4)); PA(a-25:0/22:6(5Z,8E,10Z,13Z,15E,19Z)-2OH(7S, 17S)); PA(a-25:0/5-iso PGF2VI); PA(a-25:0/6 keto-PGF1alpha); PA(a-25:0/8:0); PA(a-25:0/a-13:0); PA(a-25:0/a-15:0); PA(a-25:0/a-17:0); PA(a-25:0/a-21:0); PA(a-25:0/a-25:0); PA(a-25:0/i-12:0); PA(a-25:0/i-13:0); PA(a-25:0/i-14:0); PA(a-25:0/i-15:0); PA(a-25:0/i-16:0); PA(a-25:0/i-17:0); PA(a-25:0/i-18:0); PA(a-25:0/i-19:0); PA(a-25:0/i-20:0); PA(a-25:0/i-21:0); PA(a-25:0/i-22:0); PA(a-25:0/i-24:0); PA(a-25:0/LTE4); PA(a-25:0/PGD1); PA(a-25:0/PGD2); PA(a-25:0/PGE1); PA(a-25:0/PGE2); PA(a-25:0/PGF1alpha); PA(a-25:0/PGF2alpha); PA(a-25:0/PGJ2); PA(a-25:0/TXB2); PA(i-12:0/18:1(12Z)-2OH(9,10)); PA(i-12:0/18:1(12Z)-O(9S,10R)); PA(i-12:0/18:1(9Z)-O(12,13)); PA(i-12:0/18:2(10E,12Z)+=O(9)); PA(i-12:0/18:2(9Z,11E)+=O(13)); PA(i-12:0/18:2(9Z,11Z)); PA(i-12:0/18:3(10,12,15)-OH(9)); PA(i-12:0/18:3(9,11,15)-OH(13)); PA(i-12:0/20:3(5Z,11Z,14Z)-O(8,9)); PA(i-12:0/20:3(5Z,8Z,11Z)-O(14R,15S)); PA(i-12:0/20:3(5Z,8Z,14Z)-O(11S,12R)); PA(i-12:0/20:3(6,8,11)-OH(5)); PA(i-12:0/20:3(8Z,11Z,14Z)-2OH(5,6)); PA(i-12:0/20:3(8Z,11Z,14Z)-O(5,6)); PA(i-12:0/20:4(5E,8Z,12Z,14Z)-OH(11R)); PA(i-12:0/20:4(5Z,7E,11Z,14Z)-OH(9)); PA(i-12:0/20:4(5Z,8Z,10E,14Z)-OH(12S)); PA(i-12:0/20:4(5Z,8Z,11Z,13E)+=O(15)); PA(i-12:0/20:4(5Z,8Z,11Z,13E)-OH(15S)); PA(i-12:0/20:4(5Z,8Z,11Z,14Z)-OH(16R)); PA(i-12:0/20:4(5Z,8Z,11Z,14Z)-OH(17)); PA(i-12:0/20:4(5Z,8Z,11Z,14Z)-OH(18R)); PA(i-12:0/20:4(5Z,8Z,11Z,14Z)-OH(19S)); PA(i-12:0/20:4(5Z,8Z,11Z,14Z)-OH(20)); PA(i-12:0/20:4(6E,8Z,11Z,13E)-2OH(5S,15S)); PA(i-12:0/20:4(6E,8Z,11Z,14Z)+=O(5)); PA(i-12:0/20:4(6E,8Z,11Z,14Z)-OH(5S)); PA(i-12:0/20:4(6Z,8E,10E,14Z)-2OH(5S,12R)); PA(i-12:0/20:4(7E,9E,11Z,13E)-3OH(5S,6R,15S)); PA(i-12:0/20:4(8Z,11Z,14Z,17Z)-2OH(5S,6R)); PA(i-12:0/20:5(5Z,8Z,10E,14Z,17Z)-OH(12)); PA(i-12:0/20:5(5Z,8Z,11Z,14Z,16E)-OH(18)); PA(i-12:0/20:5(5Z,8Z,11Z,14Z,16E)-OH(18R)); PA(i-12:0/20:5(6E,8Z,11Z,14Z,17Z)-OH(5)); PA(i-12:0/20:5(7Z,9Z,11E,13E,17Z)-3OH(5,6,15)); PA(i-12:0/22:5(4Z,7Z,10Z,13Z,19Z)-O(16,17)); PA(i-12:0/22:6(4Z,7Z,10Z,12E,16Z,19Z)-OH(14)); PA(i-12:0/22:6(4Z,7Z,10Z,13E,15E,19Z)-OH(17)); PA(i-12:0/22:6(4Z,7Z,11E,13Z,15E,19Z)-2OH(10S,17)); PA(i-12:0/22:6(4Z,8Z,10Z,13Z,16Z,19Z)-OH(7)); PA(i-12:0/22:6(5Z,7Z,10Z,13Z,16Z,19Z)-OH(4)); PA(i-12:0/22:6(5Z,8E,10Z,13Z,15E,19Z)-2OH(7S, 17S)); PA(i-12:0/5-iso PGF2VI); PA(i-12:0/6 keto-PGF1alpha); PA(i-12:0/a-13:0); PA(i-12:0/a-15:0); PA(i-12:0/a-17:0); PA(i-12:0/a-21:0); PA(i-12:0/a-25:0); PA(i-12:0/i-12:0); PA(i-12:0/i-13:0); PA(i-12:0/i-14:0); PA(i-12:0/i-15:0); PA(i-12:0/i-16:0); PA(i-12:0/i-17:0); PA(i-12:0/i-18:0); PA(i-12:0/i-19:0); PA(i-12:0/i-20:0); PA(i-12:0/i-21:0); PA(i-12:0/i-22:0); PA(i-12:0/i-24:0); PA(i-12:0/LTE4); PA(i-12:0/PGD1); PA(i-12:0/PGD2); PA(i-12:0/PGE1); PA(i-12:0/PGE2); PA(i-12:0/PGF1alpha); PA(i-12:0/PGF2alpha); PA(i-12:0/PGJ2); PA(i-12:0/TXB2); PA(i-13:0/18:1(12Z)-2OH(9,10)); PA(i-13:0/18:1(12Z)-O(9S,10R)); PA(i-13:0/18:1(9Z)-O(12,13)); PA(i-13:0/18:2(10E,12Z)+=O(9)); PA(i-13:0/18:2(9Z,11E)+=O(13)); PA(i-13:0/18:2(9Z,11Z)); PA(i-13:0/18:3(10,12,15)-OH(9)); PA(i-13:0/18:3(9,11,15)-OH(13)); PA(i-13:0/20:3(5Z,11Z,14Z)-O(8,9)); PA(i-13:0/20:3(5Z,8Z,11Z)-O(14R,15S)); PA(i-13:0/20:3(5Z,8Z,14Z)-O(11S,12R)); PA(i-13:0/20:3(6,8,11)-OH(5)); PA(i-13:0/20:3(8Z,11Z,14Z)-2OH(5,6)); PA(i-13:0/20:3(8Z,11Z,14Z)-O(5,6)); PA(i-13:0/20:4(5E,8Z,12Z,14Z)-OH(11R)); PA(i-13:0/20:4(5Z,7E,11Z,14Z)-OH(9)); PA(i-13:0/20:4(5Z,8Z,10E,14Z)-OH(12S)); PA(i-13:0/20:4(5Z,8Z,11Z,13E)+=O(15)); PA(i-13:0/20:4(5Z,8Z,11Z,13E)-OH(15S)); PA(i-13:0/20:4(5Z,8Z,11Z,14Z)-OH(16R)); PA(i-13:0/20:4(5Z,8Z,11Z,14Z)-OH(17)); PA(i-13:0/20:4(5Z,8Z,11Z,14Z)-OH(18R)); PA(i-13:0/20:4(5Z,8Z,11Z,14Z)-OH(19S)); PA(i-13:0/20:4(5Z,8Z,11Z,14Z)-OH(20)); PA(i-13:0/20:4(6E,8Z,11Z,13E)-2OH(5S,15S)); PA(i-13:0/20:4(6E,8Z,11Z,14Z)+=O(5)); PA(i-13:0/20:4(6E,8Z,11Z,14Z)-OH(5S)); PA(i-13:0/20:4(6Z,8E,10E,14Z)-2OH(5S,12R)); PA(i-13:0/20:4(7E,9E,11Z,13E)-3OH(5S,6R,15S)); PA(i-13:0/20:4(8Z,11Z,14Z,17Z)-2OH(5S,6R)); PA(i-13:0/20:5(7Z,9Z,11E,13E,17Z)-3OH(5,6,15)); PA(i-13:0/22:5(4Z,7Z,10Z,13Z,19Z)-O(16,17)); PA(i-13:0/22:6(4Z,7Z,10Z,12E,16Z,19Z)-OH(14)); PA(i-13:0/22:6(4Z,7Z,10Z,13E,15E,19Z)-OH(17)); PA(i-13:0/22:6(4Z,7Z,11E,13Z,15E,19Z)-2OH(10S,17)); PA(i-13:0/22:6(4Z,8Z,10Z,13Z,16Z,19Z)-OH(7)); PA(i-13:0/22:6(5Z,7Z,10Z,13Z,16Z,19Z)-OH(4)); PA(i-13:0/22:6(5Z,8E,10Z,13Z,15E,19Z)-2OH(7S, 17S)); PA(i-13:0/5-iso PGF2VI); PA(i-13:0/6 keto-PGF1alpha); PA(i-13:0/a-13:0); PA(i-13:0/a-15:0); PA(i-13:0/a-17:0); PA(i-13:0/a-21:0); PA(i-13:0/a-25:0); PA(i-13:0/i-12:0); PA(i-13:0/i-13:0); PA(i-13:0/i-14:0); PA(i-13:0/i-15:0); PA(i-13:0/i-16:0); PA(i-13:0/i-17:0); PA(i-13:0/i-18:0); PA(i-13:0/i-19:0); PA(i-13:0/i-20:0); PA(i-13:0/i-21:0); PA(i-13:0/i-22:0); PA(i-13:0/i-24:0); PA(i-13:0/LTE4); PA(i-13:0/PGD1); PA(i-13:0/PGD2); PA(i-13:0/PGE1); PA(i-13:0/PGE2); PA(i-13:0/PGF1alpha); PA(i-13:0/PGF2alpha); PA(i-13:0/PGJ2); PA(i-13:0/TXB2); PA(i-14:0/18:1(12Z)-2OH(9,10)); PA(i-14:0/18:1(12Z)-O(9S,10R)); PA(i-14:0/18:1(9Z)-O(12,13)); PA(i-14:0/18:2(10E,12Z)+=O(9)); PA(i-14:0/18:2(9Z,11E)+=O(13)); PA(i-14:0/18:3(10,12,15)-OH(9)); PA(i-14:0/18:3(9,11,15)-OH(13)); PA(i-14:0/20:3(5Z,11Z,14Z)-O(8,9)); PA(i-14:0/20:3(5Z,8Z,11Z)-O(14R,15S)); PA(i-14:0/20:3(5Z,8Z,14Z)-O(11S,12R)); PA(i-14:0/20:3(6,8,11)-OH(5)); PA(i-14:0/20:3(8Z,11Z,14Z)-2OH(5,6)); PA(i-14:0/20:3(8Z,11Z,14Z)-O(5,6)); PA(i-14:0/20:4(5E,8Z,12Z,14Z)-OH(11R)); PA(i-14:0/20:4(5Z,7E,11Z,14Z)-OH(9)); PA(i-14:0/20:4(5Z,8Z,10E,14Z)-OH(12S)); PA(i-14:0/20:4(5Z,8Z,11Z,13E)+=O(15)); PA(i-14:0/20:4(5Z,8Z,11Z,13E)-OH(15S)); PA(i-14:0/20:4(5Z,8Z,11Z,14Z)-OH(16R)); PA(i-14:0/20:4(5Z,8Z,11Z,14Z)-OH(17)); PA(i-14:0/20:4(5Z,8Z,11Z,14Z)-OH(18R)); PA(i-14:0/20:4(5Z,8Z,11Z,14Z)-OH(19S)); PA(i-14:0/20:4(5Z,8Z,11Z,14Z)-OH(20)); PA(i-14:0/20:4(6E,8Z,11Z,13E)-2OH(5S,15S)); PA(i-14:0/20:4(6E,8Z,11Z,14Z)+=O(5)); PA(i-14:0/20:4(6E,8Z,11Z,14Z)-OH(5S)); PA(i-14:0/20:4(6Z,8E,10E,14Z)-2OH(5S,12R)); PA(i-14:0/20:4(7E,9E,11Z,13E)-3OH(5S,6R,15S)); PA(i-14:0/20:4(8Z,11Z,14Z,17Z)-2OH(5S,6R)); PA(i-14:0/20:5(5Z,8Z,10E,14Z,17Z)-OH(12)); PA(i-14:0/20:5(5Z,8Z,11Z,14Z,16E)-OH(18)); PA(i-14:0/20:5(5Z,8Z,11Z,14Z,16E)-OH(18R)); PA(i-14:0/20:5(6E,8Z,11Z,14Z,17Z)-OH(5)); PA(i-14:0/20:5(7Z,9Z,11E,13E,17Z)-3OH(5,6,15)); PA(i-14:0/22:5(4Z,7Z,10Z,13Z,19Z)-O(16,17)); PA(i-14:0/22:6(4Z,7Z,10Z,12E,16Z,19Z)-OH(14)); PA(i-14:0/22:6(4Z,7Z,10Z,13E,15E,19Z)-OH(17)); PA(i-14:0/22:6(4Z,7Z,11E,13Z,15E,19Z)-2OH(10S,17)); PA(i-14:0/22:6(4Z,8Z,10Z,13Z,16Z,19Z)-OH(7)); PA(i-14:0/22:6(5Z,7Z,10Z,13Z,16Z,19Z)-OH(4)); PA(i-14:0/22:6(5Z,8E,10Z,13Z,15E,19Z)-2OH(7S, 17S)); PA(i-14:0/5-iso PGF2VI); PA(i-14:0/6 keto-PGF1alpha); PA(i-14:0/a-13:0); PA(i-14:0/a-15:0); PA(i-14:0/a-17:0); PA(i-14:0/i-12:0); PA(i-14:0/i-13:0); PA(i-14:0/i-14:0); PA(i-14:0/i-15:0); PA(i-14:0/i-16:0); PA(i-14:0/i-17:0); PA(i-14:0/LTE4); PA(i-14:0/PGD1); PA(i-14:0/PGD2); PA(i-14:0/PGE1); PA(i-14:0/PGE2); PA(i-14:0/PGF1alpha); PA(i-14:0/PGF2alpha); PA(i-14:0/PGJ2); PA(i-14:0/TXB2); PA(i-15:0/18:1(12Z)-2OH(9,10)); PA(i-15:0/18:1(12Z)-O(9S,10R)); PA(i-15:0/18:1(9Z)-O(12,13)); PA(i-15:0/18:2(10E,12Z)+=O(9)); PA(i-15:0/18:2(9Z,11E)+=O(13)); PA(i-15:0/18:3(10,12,15)-OH(9)); PA(i-15:0/18:3(9,11,15)-OH(13)); PA(i-15:0/20:3(5Z,11Z,14Z)-O(8,9)); PA(i-15:0/20:3(5Z,8Z,11Z)-O(14R,15S)); PA(i-15:0/20:3(5Z,8Z,14Z)-O(11S,12R)); PA(i-15:0/20:3(6,8,11)-OH(5)); PA(i-15:0/20:3(8Z,11Z,14Z)-2OH(5,6)); PA(i-15:0/20:3(8Z,11Z,14Z)-O(5,6)); PA(i-15:0/20:4(5E,8Z,12Z,14Z)-OH(11R)); PA(i-15:0/20:4(5Z,7E,11Z,14Z)-OH(9)); PA(i-15:0/20:4(5Z,8Z,10E,14Z)-OH(12S)); PA(i-15:0/20:4(5Z,8Z,11Z,13E)+=O(15)); PA(i-15:0/20:4(5Z,8Z,11Z,13E)-OH(15S)); PA(i-15:0/20:4(5Z,8Z,11Z,14Z)-OH(16R)); PA(i-15:0/20:4(5Z,8Z,11Z,14Z)-OH(17)); PA(i-15:0/20:4(5Z,8Z,11Z,14Z)-OH(18R)); PA(i-15:0/20:4(5Z,8Z,11Z,14Z)-OH(19S)); PA(i-15:0/20:4(5Z,8Z,11Z,14Z)-OH(20)); PA(i-15:0/20:4(6E,8Z,11Z,13E)-2OH(5S,15S)); PA(i-15:0/20:4(6E,8Z,11Z,14Z)+=O(5)); PA(i-15:0/20:4(6E,8Z,11Z,14Z)-OH(5S)); PA(i-15:0/20:4(6Z,8E,10E,14Z)-2OH(5S,12R)); PA(i-15:0/20:4(7E,9E,11Z,13E)-3OH(5S,6R,15S)); PA(i-15:0/20:4(8Z,11Z,14Z,17Z)-2OH(5S,6R)); PA(i-15:0/20:5(5Z,8Z,10E,14Z,17Z)-OH(12)); PA(i-15:0/20:5(5Z,8Z,11Z,14Z,16E)-OH(18)); PA(i-15:0/20:5(5Z,8Z,11Z,14Z,16E)-OH(18R)); PA(i-15:0/20:5(6E,8Z,11Z,14Z,17Z)-OH(5)); PA(i-15:0/20:5(7Z,9Z,11E,13E,17Z)-3OH(5,6,15)); PA(i-15:0/22:5(4Z,7Z,10Z,13Z,19Z)-O(16,17)); PA(i-15:0/22:6(4Z,7Z,10Z,12E,16Z,19Z)-OH(14)); PA(i-15:0/22:6(4Z,7Z,10Z,13E,15E,19Z)-OH(17)); PA(i-15:0/22:6(4Z,7Z,11E,13Z,15E,19Z)-2OH(10S,17)); PA(i-15:0/22:6(4Z,8Z,10Z,13Z,16Z,19Z)-OH(7)); PA(i-15:0/22:6(5Z,7Z,10Z,13Z,16Z,19Z)-OH(4)); PA(i-15:0/22:6(5Z,8E,10Z,13Z,15E,19Z)-2OH(7S, 17S)); PA(i-15:0/5-iso PGF2VI); PA(i-15:0/6 keto-PGF1alpha); PA(i-15:0/LTE4); PA(i-15:0/PGD1); PA(i-15:0/PGD2); PA(i-15:0/PGE1); PA(i-15:0/PGE2); PA(i-15:0/PGF1alpha); PA(i-15:0/PGF2alpha); PA(i-15:0/PGJ2); PA(i-15:0/TXB2); PA(i-16:0/18:1(12Z)-2OH(9,10)); PA(i-16:0/18:1(12Z)-O(9S,10R)); PA(i-16:0/18:1(9Z)-O(12,13)); PA(i-16:0/18:2(10E,12Z)+=O(9)); PA(i-16:0/18:2(9Z,11E)+=O(13)); PA(i-16:0/18:3(10,12,15)-OH(9)); PA(i-16:0/18:3(9,11,15)-OH(13)); PA(i-16:0/20:3(5Z,11Z,14Z)-O(8,9)); PA(i-16:0/20:3(5Z,8Z,11Z)-O(14R,15S)); PA(i-16:0/20:3(5Z,8Z,14Z)-O(11S,12R)); PA(i-16:0/20:3(6,8,11)-OH(5)); PA(i-16:0/20:3(8Z,11Z,14Z)-2OH(5,6)); PA(i-16:0/20:3(8Z,11Z,14Z)-O(5,6)); PA(i-16:0/20:4(5E,8Z,12Z,14Z)-OH(11R)); PA(i-16:0/20:4(5Z,7E,11Z,14Z)-OH(9)); PA(i-16:0/20:4(5Z,8Z,10E,14Z)-OH(12S)); PA(i-16:0/20:4(5Z,8Z,11Z,13E)+=O(15)); PA(i-16:0/20:4(5Z,8Z,11Z,13E)-OH(15S)); PA(i-16:0/20:4(5Z,8Z,11Z,14Z)-OH(16R)); PA(i-16:0/20:4(5Z,8Z,11Z,14Z)-OH(17)); PA(i-16:0/20:4(5Z,8Z,11Z,14Z)-OH(18R)); PA(i-16:0/20:4(5Z,8Z,11Z,14Z)-OH(19S)); PA(i-16:0/20:4(5Z,8Z,11Z,14Z)-OH(20)); PA(i-16:0/20:4(6E,8Z,11Z,13E)-2OH(5S,15S)); PA(i-16:0/20:4(6E,8Z,11Z,14Z)+=O(5)); PA(i-16:0/20:4(6E,8Z,11Z,14Z)-OH(5S)); PA(i-16:0/20:4(6Z,8E,10E,14Z)-2OH(5S,12R)); PA(i-16:0/20:4(7E,9E,11Z,13E)-3OH(5S,6R,15S)); PA(i-16:0/20:4(8Z,11Z,14Z,17Z)-2OH(5S,6R)); PA(i-16:0/20:5(5Z,8Z,10E,14Z,17Z)-OH(12))

Protein: Probable phospholipid-transporting ATPase IM (gene ATP8B4, UniProt Q8TF62, HMDBP01463, locus 15q21.2); also called ATPase class I type 8B member 4 (part 21 of 22)